One subsystem of YT_bin_21_pep (JianfengLiu1/Biohydrogen_GEMs_iMeta), a genome-scale metabolic model of an organism or community that the file does not name: 52 reactions and 6 genes.
The model file names no subsystems; reactions are grouped by the subsystem or pathway that their identifiers have in BiGG, VMH, KEGG or MetaCyc, so a group may be only a fragment of its pathway.

- 2-Acyl-sn-glycero-3-phosphoethanolamine (n-C14:0) + ATP + Tetradecanoate (n-C14:0) => AMP + Phosphatidylethanolamine (ditetradecanoyl, n-C14:0) + Diphosphate in the cytosol. 2-acyl-glycerophospho-ethanolamine acyltransferase (n-C14:0), encoded by YT_bin_21_GM000508 or YT_bin_21_GM000851.
- 2-Acyl-sn-glycero-3-phosphoethanolamine (n-C16:0) + ATP + Hexadecanoate (n-C16:0) => AMP + Phosphatidylethanolamine (dihexadecanoyl, n-C16:0) + Diphosphate in the cytosol. 2-acyl-glycerophospho-ethanolamine acyltransferase (n-C16:0) (EC 2.3.1.40), encoded by YT_bin_21_GM000508 or YT_bin_21_GM000851.
- 2-Acyl-sn-glycero-3-phosphoethanolamine (n-C18:0) + ATP + Octadecanoate (n-C18:0) => AMP + Phosphatidylethanolamine (dioctadecanoyl, n-C18:0) + Diphosphate in the cytosol. 2-acyl-glycerophospho-ethanolamine acyltransferase (n-C18:0) (EC 2.3.1.40), encoded by YT_bin_21_GM000508 or YT_bin_21_GM000851.
- 2-Acyl-sn-glycero-3-phosphoethanolamine (n-C18:1) + ATP + Octadecenoate (n-C18:1) => AMP + Phosphatidylethanolamine (dioctadec-11-enoyl, n-C18:1) + Diphosphate in the cytosol. 2-acyl-glycerophospho-ethanolamine acyltransferase (n-C18:1), encoded by YT_bin_21_GM000508 or YT_bin_21_GM000851.
- 2-Acyl-sn-glycero-3-phosphoglycerol (n-C14:0) + ATP + Tetradecanoate (n-C14:0) => AMP + Phosphatidylglycerol (ditetradecanoyl, n-C14:0) + Diphosphate in the cytosol. 2-acyl-glycerophospho-glycerol acyltransferase (n-C14:0), encoded by YT_bin_21_GM000508 or YT_bin_21_GM000851.
- 2-Acyl-sn-glycero-3-phosphoglycerol (n-C16:0) + ATP + Hexadecanoate (n-C16:0) => AMP + Phosphatidylglycerol (dihexadecanoyl, n-C16:0) + Diphosphate in the cytosol. 2-acyl-glycerophospho-glycerol acyltransferase (n-C16:0), encoded by YT_bin_21_GM000508 or YT_bin_21_GM000851.
- 2-Acyl-sn-glycero-3-phosphoglycerol (n-C18:0) + ATP + Octadecanoate (n-C18:0) => AMP + Phosphatidylglycerol (dioctadecanoyl, n-C18:0) + Diphosphate in the cytosol. 2-acyl-glycerophospho-glycerol acyltransferase (n-C18:0), encoded by YT_bin_21_GM000508 or YT_bin_21_GM000851.
- 2-Acyl-sn-glycero-3-phosphoglycerol (n-C18:1) + ATP + Octadecenoate (n-C18:1) => AMP + Phosphatidylglycerol (dioctadec-11-enoyl, n-C18:1) + Diphosphate in the cytosol. 2-acyl-glycerophospho-glycerol acyltransferase (n-C18:1), encoded by YT_bin_21_GM000508 or YT_bin_21_GM000851.
- Dodecanoyl-ACP (n-C12:0ACP) + H+ + Phosphate => Acyl carrier protein + Dodecanoly-phosphate (n-C12:0) in the cytosol. Acyl-(acyl carrier protein):phosphate acyltransferase (C12:0), encoded by YT_bin_21_GM000334.
- Dodecanoly-phosphate (n-C12:0) + H2O => Dodecanoate (n-C12:0) + 2 H+ + Phosphate in the cytosol. Acylphosphatase (C12:0), no gene assigned.
- 2-Acyl-sn-glycero-3-phosphoethanolamine (n-C12:0) + ATP + Dodecanoate (n-C12:0) => AMP + Phosphatidylethanolamine (didodecanoyl, n-C12:0) + Diphosphate in the cytosol. 2-acyl-glycerophospho-ethanolamine acyltransferase (n-C12:0), encoded by YT_bin_21_GM000508 or YT_bin_21_GM000851.
- 2-Acyl-sn-glycero-3-phosphoglycerol (n-C12:0) + ATP + Dodecanoate (n-C12:0) => AMP + Phosphatidylglycerol (didodecanoyl, n-C12:0) + Diphosphate in the cytosol. 2-acyl-glycerophospho-glycerol acyltransferase (n-C12:0), encoded by YT_bin_21_GM000508 or YT_bin_21_GM000851.
- H+ + Phosphate + Cis-tetradec-7-enoyl-[acyl-carrier protein] (n-C14:1) => Acyl carrier protein + Tetradecanoyl-phosphate (n-C14:1) in the cytosol. Acyl-(acyl carrier protein):phosphate acyltransferase (C14:1), encoded by YT_bin_21_GM000334.
- H2O + Tetradecanoyl-phosphate (n-C14:1) => 2 H+ + Phosphate + Tetradecenoate (n-C14:1) in the cytosol. Acylphosphatase (C14:1), no gene assigned.
- 2-Acyl-sn-glycero-3-phosphoethanolamine (n-C14:1) + ATP + Tetradecenoate (n-C14:1) => AMP + Phosphatidylethanolamine (ditetradec-7-enoyl, n-C14:1) + Diphosphate in the cytosol. 2-acyl-glycerophospho-ethanolamine acyltransferase (n-C14:1), encoded by YT_bin_21_GM000508 or YT_bin_21_GM000851.
- 2-Acyl-sn-glycero-3-phosphoglycerol (n-C14:1) + ATP + Tetradecenoate (n-C14:1) => AMP + Phosphatidylglycerol (ditetradec-7-enoyl, n-C14:1) + Diphosphate in the cytosol. 2-acyl-glycerophospho-glycerol acyltransferase (n-C14:1), encoded by YT_bin_21_GM000508 or YT_bin_21_GM000851.
- H+ + Cis-hexadec-9-enoyl-[acyl-carrier protein] (n-C16:1) + Phosphate => Acyl carrier protein + Hexadecanoyl-phosphate (n-C16:1) in the cytosol. Acyl-(acyl carrier protein):phosphate acyltransferase (C16:1), encoded by YT_bin_21_GM000334.
- H2O + Hexadecanoyl-phosphate (n-C16:1) => 2 H+ + Hexadecenoate (n-C16:1) + Phosphate in the cytosol. Acylphosphatase (C16:1), no gene assigned.
- 2-Acyl-sn-glycero-3-phosphoethanolamine (n-C16:1) + ATP + Hexadecenoate (n-C16:1) => AMP + Phosphatidylethanolamine (dihexadec-9enoyl, n-C16:1) + Diphosphate in the cytosol. 2-acyl-glycerophospho-ethanolamine acyltransferase (n-C16:1), encoded by YT_bin_21_GM000508 or YT_bin_21_GM000851.
- 2-Acyl-sn-glycero-3-phosphoglycerol (n-C16:1) + ATP + Hexadecenoate (n-C16:1) => AMP + Phosphatidylglycerol (dihexadec-9-enoyl, n-C16:1) + Diphosphate in the cytosol. 2-acyl-glycerophospho-glycerol acyltransferase (n-C16:1), encoded by YT_bin_21_GM000508 or YT_bin_21_GM000851.
- Sn-Glycero-3-phosphoethanolamine + H2O => Ethanolamine + Glycerol 3-phosphate + H+ in the cytosol. Glycerophosphodiester phosphodiesterase (Glycerophosphoethanolamine) (EC 3.1.4.2, 3.1.4.46), no gene assigned.
- Dodecanoyl-ACP (n-C12:0ACP) + Glycerol 3-phosphate => 1-dodecanoyl-sn-glycerol 3-phosphate + Acyl carrier protein in the cytosol. Glycerol-3-phosphate acyltransferase (C12:0) (EC 2.3.1.15), encoded by YT_bin_21_GM000334.
- 1-dodecanoyl-sn-glycerol 3-phosphate + Dodecanoyl-ACP (n-C12:0ACP) => Acyl carrier protein + 1,2-didodecanoyl-sn-glycerol 3-phosphate in the cytosol. 1-tetradecanoyl-sn-glycerol 3-phosphate O-acyltransferase (n-C12:0) (EC 2.3.1.51), encoded by YT_bin_21_GM001062.
- CTP + H+ + 1,2-didodecanoyl-sn-glycerol 3-phosphate => CDP-1,2-didodecanoylglycerol + Diphosphate in the cytosol. CDP-diacylglycerol synthetase (n-C12:0) (EC 2.7.7.41), encoded by YT_bin_21_GM000136.
- CDP-1,2-didodecanoylglycerol + Glycerol 3-phosphate => CMP + H+ + Phosphatidylglycerophosphate (didodecanoyl, n-C12:0) in the cytosol. Phosphatidylglycerol synthase (n-C12:0) (EC 2.7.8.5), encoded by YT_bin_21_GM000990.
- Glycerol 3-phosphate + Cis-hexadec-9-enoyl-[acyl-carrier protein] (n-C16:1) => 1-hexadec-9-enoyl-sn-glycerol 3-phosphate + Acyl carrier protein in the cytosol. Glycerol-3-phosphate acyltransferase (C16:1) (EC 2.3.1.15), encoded by YT_bin_21_GM000334.
- 1-hexadec-9-enoyl-sn-glycerol 3-phosphate + Cis-hexadec-9-enoyl-[acyl-carrier protein] (n-C16:1) => Acyl carrier protein + 1,2-dihexadec-9-enoyl-sn-glycerol 3-phosphate in the cytosol. 1-hexadec-7-enoyl-sn-glycerol 3-phosphate O-acyltransferase (n-C16:1) (EC 2.3.1.51), encoded by YT_bin_21_GM001062.
- CTP + H+ + 1,2-dihexadec-9-enoyl-sn-glycerol 3-phosphate => CDP-1,2-dihexadec-9-enoylglycerol + Diphosphate in the cytosol. CDP-diacylglycerol synthetase (n-C16:1) (EC 2.7.7.41), encoded by YT_bin_21_GM000136.
- CDP-1,2-dihexadec-9-enoylglycerol + Glycerol 3-phosphate => CMP + H+ + Phosphatidylglycerophosphate (dihexadec-9-enoyl, n-C16:1) in the cytosol. Phosphatidylglycerol synthase (n-C16:1) (EC 2.7.8.5), encoded by YT_bin_21_GM000990.
- Glycerophosphoglycerol + H2O => Glycerol 3-phosphate + Glycerol + H+ in the cytosol. Glycerophosphodiester phosphodiesterase (Glycerophosphoglycerol) (EC 3.1.4.46), no gene assigned.
- H2O + Phosphatidylglycerophosphate (didodecanoyl, n-C12:0) => Phosphatidylglycerol (didodecanoyl, n-C12:0) + Phosphate in the periplasm. Phosphatidylglycerol phosphate phosphatase (periplasm, n-C14:0) (EC 3.1.3.27), no gene assigned.
- H2O + Phosphatidylglycerol (didodecanoyl, n-C12:0) => 2-Acyl-sn-glycero-3-phosphoglycerol (n-C12:0) + Dodecanoate (n-C12:0) + H+ in the periplasm. Phospholipase A1 (phosphatidylglycerol, n-C12:0) (periplasm), no gene assigned.
- H2O + Phosphatidylglycerol (didodecanoyl, n-C12:0) => 1-Acyl-sn-glycero-3-phosphoglycerol (n-C12:0) + Dodecanoate (n-C12:0) + H+ in the periplasm. Phospholipase A2 (phosphatidylglycerol, n-C12:0) (periplasm), no gene assigned.
- 1-Acyl-sn-glycero-3-phosphoglycerol (n-C12:0) + H2O => Dodecanoate (n-C12:0) + Glycerophosphoglycerol + H+ in the periplasm. Lysophospholipase L1 (2-acylglycerophosphoglycerol, n-C12:0) (periplasm), no gene assigned.
- H2O + Phosphatidylglycerophosphate (dihexadec-9-enoyl, n-C16:1) => Phosphatidylglycerol (dihexadec-9-enoyl, n-C16:1) + Phosphate in the periplasm. Phosphatidylglycerol phosphate phosphatase (periplasm, n-C16:1) (EC 3.1.3.27), no gene assigned.
- 2 Phosphatidylglycerol (dihexadec-9-enoyl, n-C16:1) <=> Cardiolipin (tetrahexadec-9-enoyl, n-C16:1) + Glycerol in the periplasm. Cardiolipin synthase (periplasmic, n-C16:1), no gene assigned.
- Cardiolipin (tetrahexadec-9-enoyl, n-C16:1) + H2O => H+ + 1,2-dihexadec-9-enoyl-sn-glycerol 3-phosphate + Phosphatidylglycerol (dihexadec-9-enoyl, n-C16:1) in the periplasm. Cardiolipin hydrolase (periplasm, n-C16:1), no gene assigned.
- H2O + 1,2-dihexadec-9-enoyl-sn-glycerol 3-phosphate => 1-hexadec-9-enoyl-sn-glycerol 3-phosphate + H+ + Hexadecenoate (n-C16:1) in the periplasm. Phospholipase A2 (phosphatidate, n-C16:1) (periplasm), no gene assigned.
- 1-hexadec-9-enoyl-sn-glycerol 3-phosphate + H2O => Glycerol 3-phosphate + H+ + Hexadecenoate (n-C16:1) in the periplasm. Lysophospholipase L1 (2-acylglycerophosphotidate, n-C16:1) (periplasm), no gene assigned.
- H2O + Phosphatidylglycerol (dihexadec-9-enoyl, n-C16:1) => 2-Acyl-sn-glycero-3-phosphoglycerol (n-C16:1) + H+ + Hexadecenoate (n-C16:1) in the periplasm. Phospholipase A1 (phosphatidylglycerol, n-C16:1) (periplasm), no gene assigned.
- H2O + Phosphatidylethanolamine (didodecanoyl, n-C12:0) => 2-Acyl-sn-glycero-3-phosphoethanolamine (n-C12:0) + Dodecanoate (n-C12:0) + H+ in the periplasm. Phospholipase A1 (phosphatidylethanolamine, n-C12:0) (periplasm), no gene assigned.
- H2O + Phosphatidylethanolamine (ditetradecanoyl, n-C14:0) => 2-Acyl-sn-glycero-3-phosphoethanolamine (n-C14:0) + H+ + Tetradecanoate (n-C14:0) in the periplasm. Phospholipase A1 (phosphatidylethanolamine, n-C14:0) (periplasm), no gene assigned.
- H2O + Phosphatidylethanolamine (ditetradec-7-enoyl, n-C14:1) => 2-Acyl-sn-glycero-3-phosphoethanolamine (n-C14:1) + H+ + Tetradecenoate (n-C14:1) in the periplasm. Phospholipase A1 (phosphatidylethanolamine, n-C14:1) (periplasm), no gene assigned.
- H2O + Phosphatidylethanolamine (dihexadecanoyl, n-C16:0) => 2-Acyl-sn-glycero-3-phosphoethanolamine (n-C16:0) + H+ + Hexadecanoate (n-C16:0) in the periplasm. Phospholipase A1 (phosphatidylethanolamine, n-C16:0) (periplasm) (EC 3.1.1.32), no gene assigned.
- H2O + Phosphatidylethanolamine (dihexadec-9enoyl, n-C16:1) => 2-Acyl-sn-glycero-3-phosphoethanolamine (n-C16:1) + H+ + Hexadecenoate (n-C16:1) in the periplasm. Phospholipase A1 (phosphatidylethanolamine, n-C16:1) (periplasm), no gene assigned.
- H2O + Phosphatidylethanolamine (dioctadecanoyl, n-C18:0) => 2-Acyl-sn-glycero-3-phosphoethanolamine (n-C18:0) + H+ + Octadecanoate (n-C18:0) in the periplasm. Phospholipase A1 (phosphatidylethanolamine, n-C18:0) (periplasm) (EC 3.1.1.32), no gene assigned.
- H2O + Phosphatidylethanolamine (dioctadec-11-enoyl, n-C18:1) => 2-Acyl-sn-glycero-3-phosphoethanolamine (n-C18:1) + H+ + Octadecenoate (n-C18:1) in the periplasm. Phospholipase A1 (phosphatidylethanolamine, n-C18:1) (periplasm), no gene assigned.
- H2O + Phosphatidylglycerol (ditetradecanoyl, n-C14:0) => 2-Acyl-sn-glycero-3-phosphoglycerol (n-C14:0) + H+ + Tetradecanoate (n-C14:0) in the periplasm. Phospholipase A1 (phosphatidylglycerol, n-C14:0) (periplasm), no gene assigned.
- H2O + Phosphatidylglycerol (ditetradec-7-enoyl, n-C14:1) => 2-Acyl-sn-glycero-3-phosphoglycerol (n-C14:1) + H+ + Tetradecenoate (n-C14:1) in the periplasm. Phospholipase A1 (phosphatidylglycerol, n-C14:1) (periplasm), no gene assigned.
- H2O + Phosphatidylglycerol (dihexadecanoyl, n-C16:0) => 2-Acyl-sn-glycero-3-phosphoglycerol (n-C16:0) + H+ + Hexadecanoate (n-C16:0) in the periplasm. Phospholipase A1 (phosphatidylglycerol, n-C16:0) (periplasm), no gene assigned.
- H2O + Phosphatidylglycerol (dioctadecanoyl, n-C18:0) => 2-Acyl-sn-glycero-3-phosphoglycerol (n-C18:0) + H+ + Octadecanoate (n-C18:0) in the periplasm. Phospholipase A1 (phosphatidylglycerol, n-C18:0) (periplasm), no gene assigned.
- H2O + Phosphatidylglycerol (dioctadec-11-enoyl, n-C18:1) => 2-Acyl-sn-glycero-3-phosphoglycerol (n-C18:1) + H+ + Octadecenoate (n-C18:1) in the periplasm. Phospholipase A1 (phosphatidylglycerol, n-C18:1) (periplasm), no gene assigned.

Subsystem: Glycerophospholipid metabolism